One subsystem of I49 (AGStecher/OMM12-Resource), a genome-scale metabolic model of Limosilactobacillus reuteri: 16 reactions and 4 genes.

1. Adenosine:phosphate alpha-D-ribosyltransferase, EC 2.4.2.1
   Phosphate + Adenosine <-> Adenine + Ribose 1-phosphate  (cytosol)
   Genes: QQR15475_1

2. Deoxyadenosine:orthophosphate ribosyltransferase, EC 2.4.2.1
   Phosphate + Deoxyadenosine <-> Adenine + deoxyribose-1-phosphate  (cytosol)
   Genes: QQR15475_1

3. Deoxyguanosine:orthophosphate ribosyltransferase, EC 2.4.2.2, 2.4.2.4
   Phosphate + Deoxyguanosine <-> Guanine + deoxyribose-1-phosphate  (cytosol)
   Genes: QQR15475_1 or QQR15476_1

4. guanosine:phosphate alpha-D-ribosyltransferase, EC 2.4.2.1
   Phosphate + Guanosine <-> Ribose 1-phosphate + Guanine  (cytosol)
   Genes: QQR15475_1

5. inosine:phosphate alpha-D-ribosyltransferase, EC 2.4.2.1
   Phosphate + Inosine <-> Ribose 1-phosphate + HYXN  (cytosol)
   Genes: QQR15475_1

6. Deoxyinosine:orthophosphate ribosyltransferase, EC 2.4.2.2, 2.4.2.4
   Phosphate + Deoxyinosine <-> deoxyribose-1-phosphate + HYXN  (cytosol)
   Genes: QQR15475_1 or QQR15476_1

7. deoxyuridine:orthophosphate 2-deoxy-D-ribosyltransferase, EC 2.4.2.2, 2.4.2.4
   Phosphate + Deoxyuridine <-> Uracil + deoxyribose-1-phosphate  (cytosol)
   Genes: QQR15475_1 or QQR15476_1

8. purine-nucleoside:phosphate ribosyltransferase, EC 2.4.2.1
   Phosphate + Nebularine <-> Ribose 1-phosphate + Purine  (cytosol)
   Genes: QQR15475_1

9. 1,2-Ethanediol:NAD+ oxidoreductase, EC 1.1.1.77
   NAD + 1,2-Ethanediol <-> H+ + NADH + Glycolaldehyde  (cytosol)
   Genes: QQR15554_1

10. Propane-1,2-diol:NAD+ oxidoreductase, EC 1.1.1.77
   NAD + 1,2-Propanediol <-> H+ + NADH + L-Lactaldehyde  (cytosol)
   Genes: QQR15554_1

11. L-Fuculose-1-phosphate lactaldehyde-lyase, EC 4.1.2.17
   L-Fuculose1-phosphate <-> Glycerone-phosphate + L-Lactaldehyde  (cytosol)
   Genes: QQR15197_1

12. (S)-Propane-1,2-diol:NAD+ oxidoreductase, EC 1.1.1.77
   NAD + (2S)-propane-1,2-diol <-> H+ + NADH + L-Lactaldehyde  (cytosol)
   Genes: QQR15554_1

13. N-Ribosylnicotinamide:orthophosphate ribosyltransferase, EC 2.4.2.1
   Phosphate + N-Ribosylnicotinamide -> H+ + Ribose 1-phosphate + Nicotinamide  (cytosol)
   Genes: QQR15475_1

14. Nicotinate D-ribonucleoside:orthophosphate ribosyltransferase, EC 2.4.2.1
   Phosphate + Nicotinate D-ribonucleoside -> H+ + Ribose 1-phosphate + Niacin  (cytosol)
   Genes: QQR15475_1

15. Xanthosine:orthophosphate ribosyltransferase, EC 2.4.2.1
   Phosphate + Xanthosine -> Ribose 1-phosphate + XAN  (cytosol)
   Genes: QQR15475_1

16. (R)-Propane-1,2-diol:NAD+ oxidoreductase, EC 1.1.1.77
   NAD + (R)-1,2-Propanediol <-> H+ + NADH + D-Lactaldehyde  (cytosol)
   Genes: QQR15554_1

Subsystem: PWY-8440